31753 (SBRG/Pseudomonas_putida_GEMs): Transport, Inner Membrane (part 2 of 2)
Organism: an organism or community that the file does not name
278 reactions and 222 genes.
The model file names no subsystems; reactions are grouped by the subsystem or pathway that their identifiers have in BiGG, VMH, KEGG or MetaCyc, so a group may be only a fragment of its pathway.

- ATP [cytosol] + H2O [cytosol] + 1,2-dioctadec-11-enoyl-sn-glycerol 3-phosphate [cytosol] => ADP [cytosol] + H+ [cytosol] + 1,2-dioctadec-11-enoyl-sn-glycerol 3-phosphate [compartment p] + Phosphate [cytosol]. phosphatidate transport via ABC system n C181 periplasm, encoded by PP_4935.
- Pb2 [compartment p] => Pb2 [cytosol]. Lead transport diffusion, no gene assigned.
- ATP [cytosol] + H2O [cytosol] + Phosphatidylethanolamine (didodecanoyl, n-C12:0) [cytosol] => ADP [cytosol] + H+ [cytosol] + Phosphatidylethanolamine (didodecanoyl, n-C12:0) [compartment p] + Phosphate [cytosol]. phosphatidylethanolamine transport via ABC system n C120 periplasm, encoded by PP_4935.
- ATP [cytosol] + H2O [cytosol] + Phosphatidylethanolamine (ditetradecanoyl, n-C14:0) [cytosol] => ADP [cytosol] + H+ [cytosol] + Phosphatidylethanolamine (ditetradecanoyl, n-C14:0) [compartment p] + Phosphate [cytosol]. phosphatidylethanolamine transport via ABC system n C140 periplasm, encoded by PP_4935.
- ATP [cytosol] + H2O [cytosol] + Phosphatidylethanolamine (ditetradec-7-enoyl, n-C14:1) [cytosol] => ADP [cytosol] + H+ [cytosol] + Phosphatidylethanolamine (ditetradec-7-enoyl, n-C14:1) [compartment p] + Phosphate [cytosol]. phosphatidylethanolamine transport via ABC system n C141 periplasm, encoded by PP_4935.
- ATP [cytosol] + H2O [cytosol] + Phosphatidylethanolamine (dihexadecanoyl, n-C16:0) [cytosol] => ADP [cytosol] + H+ [cytosol] + Phosphatidylethanolamine (dihexadecanoyl, n-C16:0) [compartment p] + Phosphate [cytosol]. phosphatidylethanolamine transport via ABC system n C160 periplasm, encoded by PP_4935.
- ATP [cytosol] + H2O [cytosol] + Phosphatidylethanolamine (dihexadec-9enoyl, n-C16:1) [cytosol] => ADP [cytosol] + H+ [cytosol] + Phosphatidylethanolamine (dihexadec-9enoyl, n-C16:1) [compartment p] + Phosphate [cytosol]. phosphatidylethanolamine transport via ABC system n C161 periplasm, encoded by PP_4935.
- ATP [cytosol] + H2O [cytosol] + Phosphatidylethanolamine (dioctadecanoyl, n-C18:0) [cytosol] => ADP [cytosol] + H+ [cytosol] + Phosphatidylethanolamine (dioctadecanoyl, n-C18:0) [compartment p] + Phosphate [cytosol]. phosphatidylethanolamine transport via ABC system n C180 periplasm, encoded by PP_4935.
- ATP [cytosol] + H2O [cytosol] + Phosphatidylethanolamine (dioctadec-11-enoyl, n-C18:1) [cytosol] => ADP [cytosol] + H+ [cytosol] + Phosphatidylethanolamine (dioctadec-11-enoyl, n-C18:1) [compartment p] + Phosphate [cytosol]. phosphatidylethanolamine transport via ABC system n C181 periplasm, encoded by PP_4935.
- ATP [cytosol] + H2O [cytosol] + Phosphatidylglycerol (didodecanoyl, n-C12:0) [cytosol] => ADP [cytosol] + H+ [cytosol] + Phosphatidylglycerol (didodecanoyl, n-C12:0) [compartment p] + Phosphate [cytosol]. phosphatidylglycerol transport via ABC system n C120 periplasm, encoded by PP_4935.
- ATP [cytosol] + H2O [cytosol] + Phosphatidylglycerol (ditetradecanoyl, n-C14:0) [cytosol] => ADP [cytosol] + H+ [cytosol] + Phosphatidylglycerol (ditetradecanoyl, n-C14:0) [compartment p] + Phosphate [cytosol]. phosphatidylglycerol transport via ABC system n C140 periplasm, encoded by PP_4935.
- ATP [cytosol] + H2O [cytosol] + Phosphatidylglycerol (ditetradec-7-enoyl, n-C14:1) [cytosol] => ADP [cytosol] + H+ [cytosol] + Phosphatidylglycerol (ditetradec-7-enoyl, n-C14:1) [compartment p] + Phosphate [cytosol]. phosphatidylglycerol transport via ABC system n C141 periplasm, encoded by PP_4935.
- ATP [cytosol] + H2O [cytosol] + Phosphatidylglycerol (dihexadecanoyl, n-C16:0) [cytosol] => ADP [cytosol] + H+ [cytosol] + Phosphatidylglycerol (dihexadecanoyl, n-C16:0) [compartment p] + Phosphate [cytosol]. phosphatidylglycerol transport via ABC system n C160 periplasm, encoded by PP_4935.
- ATP [cytosol] + H2O [cytosol] + Phosphatidylglycerol (dihexadec-9-enoyl, n-C16:1) [cytosol] => ADP [cytosol] + H+ [cytosol] + Phosphatidylglycerol (dihexadec-9-enoyl, n-C16:1) [compartment p] + Phosphate [cytosol]. phosphatidylglycerol transport via ABC system n C161 periplasm, encoded by PP_4935.
- ATP [cytosol] + H2O [cytosol] + Phosphatidylglycerol (dioctadecanoyl, n-C18:0) [cytosol] => ADP [cytosol] + H+ [cytosol] + Phosphatidylglycerol (dioctadecanoyl, n-C18:0) [compartment p] + Phosphate [cytosol]. phosphatidylglycerol transport via ABC system n C180 periplasm, encoded by PP_4935.
- ATP [cytosol] + H2O [cytosol] + Phosphatidylglycerol (dioctadec-11-enoyl, n-C18:1) [cytosol] => ADP [cytosol] + H+ [cytosol] + Phosphatidylglycerol (dioctadec-11-enoyl, n-C18:1) [compartment p] + Phosphate [cytosol]. phosphatidylglycerol transport via ABC system n C181 periplasm, encoded by PP_4935.
- ATP [cytosol] + H2O [cytosol] + Phosphatidylglycerophosphate (didodecanoyl, n-C12:0) [cytosol] => ADP [cytosol] + H+ [cytosol] + Phosphatidylglycerophosphate (didodecanoyl, n-C12:0) [compartment p] + Phosphate [cytosol]. phosphatidylglycerophosphate transport via ABC system n C120 periplasm, encoded by PP_4935.
- ATP [cytosol] + H2O [cytosol] + Phosphatidylglycerophosphate (ditetradecanoyl, n-C14:0) [cytosol] => ADP [cytosol] + H+ [cytosol] + Phosphatidylglycerophosphate (ditetradecanoyl, n-C14:0) [compartment p] + Phosphate [cytosol]. phosphatidylglycerophosphate transport via ABC system n C140 periplasm, encoded by PP_4935.
- ATP [cytosol] + H2O [cytosol] + Phosphatidylglycerophosphate (ditetradec-7-enoyl, n-C14:1) [cytosol] => ADP [cytosol] + H+ [cytosol] + Phosphatidylglycerophosphate (ditetradec-7-enoyl, n-C14:1) [compartment p] + Phosphate [cytosol]. phosphatidylglycerophosphate transport via ABC system n C141 periplasm, encoded by PP_4935.
- ATP [cytosol] + H2O [cytosol] + Phosphatidylglycerophosphate (dihexadecanoyl, n-C16:0) [cytosol] => ADP [cytosol] + H+ [cytosol] + Phosphatidylglycerophosphate (dihexadecanoyl, n-C16:0) [compartment p] + Phosphate [cytosol]. phosphatidylglycerophosphate transport via ABC system n C160 periplasm, encoded by PP_4935.
- ATP [cytosol] + H2O [cytosol] + Phosphatidylglycerophosphate (dihexadec-9-enoyl, n-C16:1) [cytosol] => ADP [cytosol] + H+ [cytosol] + Phosphatidylglycerophosphate (dihexadec-9-enoyl, n-C16:1) [compartment p] + Phosphate [cytosol]. phosphatidylglycerophosphate transport via ABC system n C161 periplasm, encoded by PP_4935.
- ATP [cytosol] + H2O [cytosol] + Phosphatidylglycerophosphate (dioctadecanoyl, n-C18:0) [cytosol] => ADP [cytosol] + H+ [cytosol] + Phosphatidylglycerophosphate (dioctadecanoyl, n-C18:0) [compartment p] + Phosphate [cytosol]. phosphatidylglycerophosphate transport via ABC system n C180 periplasm, encoded by PP_4935.
- ATP [cytosol] + H2O [cytosol] + Phosphatidylglycerophosphate (dioctadec-11-enoyl, n-C18:1) [cytosol] => ADP [cytosol] + H+ [cytosol] + Phosphatidylglycerophosphate (dioctadec-11-enoyl, n-C18:1) [compartment p] + Phosphate [cytosol]. phosphatidylglycerophosphate transport via ABC system n C181 periplasm, encoded by PP_4935.
- ATP [cytosol] + H2O [cytosol] + Protoheme [cytosol] => ADP [cytosol] + H+ [cytosol] + Protoheme [compartment p] + Phosphate [cytosol]. protoheme transport via ABC system periplasm (EC 3.6.3.41), encoded by PP_4327 and PP_4326 and PP_4325.
- H+ [compartment p] + L-Phenylalanine [compartment p] <=> H+ [cytosol] + L-Phenylalanine [cytosol]. L phenylalanine reversible transport via proton symport periplasm, encoded by PP_4492 or PP_4495 or PP_0927.
- H+ [compartment p] + Phenylpyruvate [compartment p] <=> H+ [cytosol] + Phenylpyruvate [cytosol]. phenylpyruvate transport in via proton symport, no gene assigned.
- 3 Sodium [compartment p] + Phosphate [compartment p] => 3 Sodium [cytosol] + Phosphate [cytosol]. phosphate transport inout via three Na symporter periplasm, encoded by PP_0145. Closed in the default model.
- Sodium [compartment p] + (R)-Pantothenate [compartment p] => Sodium [cytosol] + (R)-Pantothenate [cytosol]. Pantothenate sodium symporter periplasm, encoded by PP_4524.
- Sodium [compartment p] + Propionate (n-C3:0) [compartment p] => Sodium [cytosol] + Propionate (n-C3:0) [cytosol]. NaPropionate symporter periplasm, no gene assigned.
- Reduced pyrroloquinoline-quinone [cytosol] <=> Reduced pyrroloquinoline-quinone [compartment p]. pyrrolo quinoline quinone transport inner membrane, no gene assigned.
- Pyrroloquinoline-quinone [cytosol] <=> Pyrroloquinoline-quinone [compartment p]. pyrrolo quinoline quinone transport inner membrane, no gene assigned.
- ATP [cytosol] + H2O [cytosol] + L-Prolinylglycine [compartment p] => ADP [cytosol] + H+ [cytosol] + Phosphate [cytosol] + L-Prolinylglycine [cytosol]. L Prolinylglycine Pro Gly transport via ABC system periplasm, encoded by (PP_0882 or PP_0884 or PP_0885) and PP_0881 and PP_0880 and PP_0879 and PP_0878.
- ATP [cytosol] + H2O [cytosol] + L-Proline [compartment p] => ADP [cytosol] + H+ [cytosol] + Phosphate [cytosol] + L-Proline [cytosol]. L proline transport via ABC system periplasm, encoded by (PP_1297 and PP_1299 and PP_1300 and PP_1298) or (PP_0868 and (PP_0869 or PP_0871) and PP_0870).
- H+ [compartment p] + L-Proline [compartment p] => H+ [cytosol] + L-Proline [cytosol]. L proline transport in via proton symport periplam, encoded by PP_5031 or PP_1059.
- Sodium [compartment p] + L-Proline [compartment p] => Sodium [cytosol] + L-Proline [cytosol]. NaProline L symporter periplasm, encoded by PP_4946.
- ATP [cytosol] + H2O [cytosol] + Putrescine [compartment p] => ADP [cytosol] + H+ [cytosol] + Phosphate [cytosol] + Putrescine [cytosol]. putrescine transport via ABC system periplasm (EC 3.6.3.31), encoded by (PP_0411 and PP_0413 and PP_0414 and PP_0412) or (PP_5180 and PP_5179 and PP_5178 and PP_5177) or (PP_5181 and PP_5179 and PP_5178 and PP_5177) or (PP_3147 and PP_5179 and PP_5178 and PP_5177) or (PP_5341 and PP_5179 and PP_5178 and PP_5177) or (PP_0873 and PP_5179 and PP_5178 and PP_5177).
- H+ [compartment p] + Putrescine [compartment p] => H+ [cytosol] + Putrescine [cytosol]. putrescine transport in via proton symport, encoded by PP_1229.
- Pyridoxamine [compartment p] => Pyridoxamine [cytosol]. pyridoxamine import, no gene assigned.
- P-methyltoluene [compartment p] => P-methyltoluene [cytosol]. p methyltoluene passive diffusion, no gene assigned.
- H+ [compartment p] + Quinate [compartment p] <=> H+ [cytosol] + Quinate [cytosol]. Quinateproton symport transport, encoded by PP_2553.
- 3 hydroxydecanoic acid [compartment p] <=> 3 hydroxydecanoic acid [cytosol]. R 3 Hydroxy acid transport diffusion C100 periplasm, no gene assigned.
- 3 Hydroxy 4Z decenic acid [compartment p] <=> 3 Hydroxy 4Z decenic acid [cytosol]. R 3 Hydroxy acid transport diffusion C101 periplasm, no gene assigned.
- 3 Hydroxydodecanoic acid [compartment p] <=> 3 Hydroxydodecanoic acid [cytosol]. R 3 Hydroxy acid transport diffusion C120 periplasm, no gene assigned.
- 3 Hydroxydodecanoic 6 en acid [compartment p] <=> 3 Hydroxydodecanoic 6 en acid [cytosol]. R 3 Hydroxy acid transport diffusion C121d6 periplasm, no gene assigned.
- 3 Hydroxydodecanoic 5 en acid [compartment p] <=> 3 Hydroxydodecanoic 5 en acid [cytosol]. R 3 Hydroxy acid transport diffusion C121 periplasm, no gene assigned.
- 3 Hydroxytetradecanoic acid [compartment p] <=> 3 Hydroxytetradecanoic acid [cytosol]. R 3 Hydroxy acid transport diffusion C140 periplasm, no gene assigned.
- 3 hydroxy 5Z tetradecenic acid [compartment p] <=> 3 hydroxy 5Z tetradecenic acid [cytosol]. R 3 Hydroxy acid transport diffusion C141 periplasm, no gene assigned.
- 3 hydroxy cis myristol 7 en [compartment p] <=> 3 hydroxy cis myristol 7 en [cytosol]. R 3 Hydroxy acid transport diffusion C141 periplasm, no gene assigned.
- 3 hydroxy 5Z 8Z tetradecedienic acid [compartment p] <=> 3 hydroxy 5Z 8Z tetradecedienic acid [cytosol]. R 3 Hydroxy acid transport diffusion C142 periplasm, no gene assigned.
- 3 Hydroxyhexadecanoic acid [compartment p] <=> 3 Hydroxyhexadecanoic acid [cytosol]. R 3 Hydroxy acid transport diffusion C160 periplasm, no gene assigned.
- 3 Hydroxypentanoic acid [compartment p] <=> 3 Hydroxypentanoic acid [cytosol]. R 3 Hydroxy acid transport diffusion C50 periplasm, no gene assigned.
- 3 hydroxyhexanoic acid [compartment p] <=> 3 hydroxyhexanoic acid [cytosol]. R 3 Hydroxy acid transport diffusion C60 periplasm, no gene assigned.
- 3 hydroxyheptanoic acid [compartment p] <=> 3 hydroxyheptanoic acid [cytosol]. R 3 Hydroxy acid transport diffusion C70 periplasm, no gene assigned.
- 3 hydroxyoctanoic acid [compartment p] <=> 3 hydroxyoctanoic acid [cytosol]. R 3 Hydroxy acid transport diffusion C80 periplasm, no gene assigned.
- 3 hydroxynonanoic acid [compartment p] <=> 3 hydroxynonanoic acid [cytosol]. R 3 Hydroxy acid transport diffusion C90 periplasm, no gene assigned.
- 3 Hydroxy 10 phenyldecanoic acid [compartment p] <=> 3 Hydroxy 10 phenyldecanoic acid [cytosol]. R 3 Hydroxyphenyl acid transport diffusion C100 periplasm, no gene assigned.
- 3 Hydroxyphenylbutanoic acid [compartment p] <=> 3 Hydroxyphenylbutanoic acid [cytosol]. R 3 Hydroxyphenyl acid transport diffusion C40 periplasm, no gene assigned.
- 3 Hydroxy 5 phenylpentanoic acic [compartment p] <=> 3 Hydroxy 5 phenylpentanoic acic [cytosol]. R 3 Hydroxyphenyl acid transport diffusion C50 periplasm, no gene assigned.
- 3 Hydroxy 6 phenylhexanoic acid [compartment p] <=> 3 Hydroxy 6 phenylhexanoic acid [cytosol]. R 3 Hydroxyphenyl acid transport diffusion C60 periplasm, no gene assigned.
- 3 Hydroxy 7 phenylheptanoic acid [compartment p] <=> 3 Hydroxy 7 phenylheptanoic acid [cytosol]. R 3 Hydroxyphenyl acid transport diffusion C70 periplasm, no gene assigned.
- 3 Hydroxy 8 phenyloctanoic acid [compartment p] <=> 3 Hydroxy 8 phenyloctanoic acid [cytosol]. R 3 Hydroxyphenyl acid transport diffusion C80 periplasm, no gene assigned.
- 3 Hydroxy 9 phenylnonanoic acid [compartment p] <=> 3 Hydroxy 9 phenylnonanoic acid [cytosol]. R 3 Hydroxyphenyl acid transport diffusion C90 periplasm, no gene assigned.
- 3 Hydroxy 4 acetylthiobutanoic acid [compartment p] <=> 3 Hydroxy 4 acetylthiobutanoic acid [cytosol]. R 3 Hydroxyacetylthio acid transport diffusion C40 periplasm, no gene assigned.
- 3 Hydroxy 6acetylthiohexanoic acid [compartment p] <=> 3 Hydroxy 6acetylthiohexanoic acid [cytosol]. R 3 Hydroxyacetylthio acid transport diffusion C60 periplasm, no gene assigned.
- ATP [cytosol] + H2O [cytosol] + D-Ribose [compartment p] => ADP [cytosol] + H+ [cytosol] + Phosphate [cytosol] + D-Ribose [cytosol]. D ribose transport via ABC system periplasm (EC 3.6.3.17), encoded by PP_2455 and PP_2454 and PP_2456 and rbsD.
- H+ [compartment p] + Antimonite [compartment p] => H+ [cytosol] + Antimonite [cytosol]. antimonite ireversible transport via symport periplasm, no gene assigned.
- H+ [compartment p] + L-Serine [compartment p] <=> H+ [cytosol] + L-Serine [cytosol]. L serine reversible transport via proton symport periplasm, encoded by PP_3589.
- Sodium [compartment p] + L-Serine [compartment p] => Sodium [cytosol] + L-Serine [cytosol]. L serine via sodium symport periplasm, encoded by PP_2443.
- H+ [compartment p] + Shikimate [compartment p] => H+ [cytosol] + Shikimate [cytosol]. shikimate transport in via proton symport periplasm, encoded by PP_2553.
- ATP [cytosol] + H2O [cytosol] + Sulfite [compartment p] => ADP [cytosol] + H+ [cytosol] + Phosphate [cytosol] + Sulfite [cytosol]. sulfite transport via ABC system periplasm, encoded by (PP_5168 and PP_5170 and PP_5169 and PP_4305) or (PP_5168 and PP_5171 and PP_5170 and PP_5169).
- Sodium [compartment p] + Sulfate [compartment p] => Sodium [cytosol] + Sulfate [cytosol]. sulfate transport via sodium symport, encoded by PP_3931.
- ATP [cytosol] + H2O [cytosol] + Spermidine [compartment p] => ADP [cytosol] + H+ [cytosol] + Phosphate [cytosol] + Spermidine [cytosol]. spermidine transport via ABC system periplasm (EC 3.6.3.31), encoded by PP_0411 and PP_0413 and PP_0414 and PP_0412.
- ATP [cytosol] + H2O [cytosol] + Sulfoacetate [compartment p] => ADP [cytosol] + H+ [cytosol] + Phosphate [cytosol] + Sulfoacetate [cytosol]. sulfoacetate transport via ABC system periplasm, encoded by (PP_0233 and PP_0232 and PP_0231) or (PP_0237 and PP_0240 and PP_0239).
- Trans 4 Hydroxycinnamate [compartment p] <=> Trans 4 Hydroxycinnamate [cytosol]. T4HCINNM transport via diffusion periplasm, no gene assigned.
- ATP [cytosol] + H2O [cytosol] + Taurine [compartment p] => ADP [cytosol] + H+ [cytosol] + Phosphate [cytosol] + Taurine [cytosol]. taurine transport via ABC system periplasm (EC 3.6.3.36), encoded by (PP_0233 and PP_0232 and PP_0231) or (PP_0237 and PP_0240 and PP_0239).
- Thiocyanate [compartment p] <=> Thiocyanate [cytosol]. Thiocyanate transport via diffusion periplasm to periplasm, encoded by PP_s0001.
- Protein disulfide isomerase II (oxidized) [compartment p] + Fused thiol:disulfide interchange protein (reduced) [cytosol] => Protein disulfide isomerase II (reduced) [compartment p] + Fused thiol:disulfide interchange protein (oxidized) [cytosol]. thioldisulfide reductase DsbC, encoded by (PP_1469 and PP_0561) or (PP_1469 and PP_4235).
- Fused thiol:disulfide interchange protein (reduced) [cytosol] + Periplasmic disulfide isomerase/thiol-disulphide oxidase (oxidized) [compartment p] => Fused thiol:disulfide interchange protein (oxidized) [cytosol] + Periplasmic disulfide isomerase/thiol-disulphide oxidase (reduced) [compartment p]. thioldisulfide reductase DsbG, encoded by (PP_4235 and PP_4237) or (PP_0561 and PP_4237).
- H+ [compartment p] + Thymine [compartment p] => H+ [cytosol] + Thymine [cytosol]. thymine transport out via proton antiport periplasm, encoded by PP_4035.
- 2 4 6 Trinitrotoluene [compartment p] => 2 4 6 Trinitrotoluene [cytosol]. Trinitrotoluene transport via diffusion periplasm to cytosol irreversible, no gene assigned.
- Toluene [compartment p] => Toluene [cytosol]. Toluene transport via diffusion, no gene assigned.
- H+ [compartment p] + L-Tryptophan [compartment p] <=> H+ [cytosol] + L-Tryptophan [cytosol]. L tryptophan reversible transport via proton symport periplasm, encoded by PP_0927.
- H+ [compartment p] + Tetracycline [compartment p] => H+ [cytosol] + Tetracycline [cytosol]. Tetracycline transport, no gene assigned.
- H+ [compartment p] + L-Tyrosine [compartment p] <=> H+ [cytosol] + L-Tyrosine [cytosol]. L tyrosine reversible transport via proton symport periplasm, encoded by PP_4495 or PP_0927.
- H+ [compartment p] + Uracil [compartment p] => H+ [cytosol] + Uracil [cytosol]. uracil transport in via proton symport periplasm, encoded by PP_0745 or PP_4290 or PP_3992 or PP_4643.
- 2 H+ [compartment p] + Urea [compartment p] => 2 H+ [cytosol] + Urea [cytosol]. urea reversible transport via proton symport 2 H, encoded by PP_4302.
- Urea [compartment p] <=> Urea [cytosol]. Urea transport via facilitate diffusion periplasm, encoded by PP_1076.
- ATP [cytosol] + H2O [cytosol] + L-Valine [compartment p] => ADP [cytosol] + H+ [cytosol] + Phosphate [cytosol] + L-Valine [cytosol]. L valine transport via ABC system periplasm, encoded by (PP_1137 and PP_1138 and PP_1139 and PP_1140 and PP_1141) or (PP_4863 and PP_4864 and PP_4866 and PP_4867 and PP_4865) or (PP_1137 and PP_1138 and PP_1139 and PP_1140 and PP_1141) or (PP_1297 and PP_1299 and PP_1300 and PP_1298).
- H+ [compartment p] + L-Valine [compartment p] <=> H+ [cytosol] + L-Valine [cytosol]. L valine reversible transport via proton symport periplasm, encoded by PP_4184.
- H+ [compartment p] + Vanillate [compartment p] <=> H+ [cytosol] + Vanillate [cytosol]. Vanillateproton symport transport, encoded by PP_3740.
- H+ [compartment p] + Vanillin [compartment p] <=> H+ [cytosol] + Vanillin [cytosol]. Vanillinproton symport transport, encoded by PP_3740.
- H+ [compartment p] + Xanthine [compartment p] => H+ [cytosol] + Xanthine [cytosol]. xanthine transport in via proton symport periplasm, encoded by PP_3992 or PP_0745 or PP_4290 or PP_4643.
- 4 Hydroxypentanoate [compartment p] + Sodium [compartment p] => 4 Hydroxypentanoate [cytosol] + Sodium [cytosol]. 4_Hydroxypentanoate transport via Na symport, encoded by PP_2796 and PP_2797.
- 4 Oxopentanoate [compartment p] + Sodium [compartment p] => 4 Oxopentanoate [cytosol] + Sodium [cytosol]. 4_Oxopentanoate transport via Na symport, encoded by PP_2796 and PP_2797.
- N Acetylmethionine sulfoximine [compartment p] <=> N Acetylmethionine sulfoximine [cytosol]. N_Acetylmethionine_sulfoximine transport citoplasm, no gene assigned.
- N Acetylphosphinothricin [compartment p] <=> N Acetylphosphinothricin [cytosol]. N_Acetylphosphinothricin transport citoplasm, no gene assigned.
- 2 Decanone [compartment p] <=> 2 Decanone [cytosol]. D2ONE transport via diffusion periplasm, no gene assigned.
- 3 Decanone [compartment p] <=> 3 Decanone [cytosol]. D3ONE transport via diffusion periplasm, no gene assigned.
- 4 Decanone [compartment p] <=> 4 Decanone [cytosol]. D4ONE transport via diffusion periplasm, no gene assigned.
- Methionine sulfoximine [compartment p] <=> Methionine sulfoximine [cytosol]. Methionine_sulfoximine transport citoplasm, no gene assigned.
- 2 Nonanone [compartment p] <=> 2 Nonanone [cytosol]. N2ONE transport via diffusion periplasm, no gene assigned.
- L Phosphinothricin [compartment p] <=> L Phosphinothricin [cytosol]. L_Phosphinothricin transport citoplasm, no gene assigned.
- 2 Undecanone [compartment p] <=> 2 Undecanone [cytosol]. UND2ONE transport via diffusion periplasm, no gene assigned.
- Phosphoenolpyruvate [cytosol] + D-Tagatose [compartment p] => Pyruvate [cytosol] + D-Tagatose-1-phosphate [cytosol]. D Tagatose transport via PEPPyr PTS periplasm, encoded by None and None and PtsI.
- (R)-Propane-1,2-diol [compartment p] <=> (R)-Propane-1,2-diol [cytosol]. (R)-Propane-1,2-diol facilitated transport (periplasm), no gene assigned.
- N-Acetyl-D-glucosamine [compartment p] + Phosphoenolpyruvate [cytosol] => N-Acetyl-D-glucosamine 6-phosphate [cytosol] + Pyruvate [cytosol]. N-Acetyl-D-glucosamine transport via PEP:Pyr PTS  (periplasm), encoded by (ptsI and crr and ptsH and ptsG) or (ptsH and ptsI and nagE).
- N-Acetyl-D-mannosamine [compartment p] + Phosphoenolpyruvate [cytosol] => N-Acetyl-D-mannosamine 6-phosphate [cytosol] + Pyruvate [cytosol]. N-acetyl-D-mannosamine transport via PTS  (periplasm), encoded by ptsH and manY and ptsI and manX and manZ.
- N-Acetylneuraminate [compartment p] + H+ [compartment p] => N-Acetylneuraminate [cytosol] + H+ [cytosol]. N-acetylneuraminate proton symport (periplasm), encoded by nanT.
- D-Allose [compartment p] + ATP [cytosol] + H2O [cytosol] => ADP [cytosol] + D-Allose [cytosol] + H+ [cytosol] + Phosphate [cytosol]. D-allose transport via ABC system (periplasm), encoded by alsA and alsB and alsC.
- Butyrate (n-C4:0) [compartment p] + H+ [compartment p] <=> Butyrate (n-C4:0) [cytosol] + H+ [cytosol]. Butyrate transport via proton symport, reversible (periplasm), encoded by atoE.
- Dihydroxyacetone [compartment p] <=> Dihydroxyacetone [cytosol]. Dihydroxyacetone transport via facilitated diffusion (periplasm), no gene assigned.
- L-Fucose [compartment p] + H+ [compartment p] <=> L-Fucose [cytosol] + H+ [cytosol]. L-fucose transport via proton symport (periplasm), encoded by fucP.
- ATP [cytosol] + D-Galactose [compartment p] + H2O [cytosol] => ADP [cytosol] + D-Galactose [cytosol] + H+ [cytosol] + Phosphate [cytosol]. D-galactose transport via ABC system (periplasm) (EC 3.6.3.17), encoded by (mglC and mglA and mglB) or (ytfQ and ytfT and ytfR and yjfF).
- Galactitol [compartment p] + Phosphoenolpyruvate [cytosol] => Galactitol 1-phosphate [cytosol] + Pyruvate [cytosol]. Galactitol transport via PEP:Pyr PTS (periplasm), encoded by gatC and ptsH and gatA and gatB and ptsI.
- D-Glucosamine [compartment p] + Phosphoenolpyruvate [cytosol] => D-Glucosamine 6-phosphate [cytosol] + Pyruvate [cytosol]. D-glucosamine transport via PEP:Pyr PTS (periplasm), encoded by ptsH and ptsI and manZ and manX and manY.
- Glycerol 3-phosphate [compartment p] + Phosphate [cytosol] => Glycerol 3-phosphate [cytosol] + Phosphate [compartment p]. Glycerol-3-phosphate : phosphate antiporter (periplasm), encoded by glpT.
- H+ [compartment p] + L-Lyxose [compartment p] => H+ [cytosol] + L-Lyxose [cytosol]. L-Lyxose transport via proton symport (periplasm), encoded by rhaT.
- H+ [compartment p] + 1-O-methyl-Beta-D-glucuronate [compartment p] => H+ [cytosol] + 1-O-methyl-Beta-D-glucuronate [cytosol]. 1-O-methyl-Beta-D-glucuronate transport via proton symport (periplasm), encoded by uidB.
- D-Mannitol [compartment p] + Phosphoenolpyruvate [cytosol] => D-Mannitol 1-phosphate [cytosol] + Pyruvate [cytosol]. Mannitol transport via PEP:Pyr PTS (periplasm), encoded by (ptsH and mtlA and ptsI) or (ptsH and cmtB and cmtA and ptsI) or (ptsH and srlB and srlA and srlE and ptsI).
- Phosphoenolpyruvate [cytosol] + D-Sorbitol [compartment p] => Pyruvate [cytosol] + D-Sorbitol 6-phosphate [cytosol]. D-sorbitol transport via PEP:Pyr PTS (periplasm), encoded by ptsI and srlB and srlE and srlA and ptsH.
- H+ [compartment p] + Uridine [compartment p] => H+ [cytosol] + Uridine [cytosol]. Uridine transport in via proton symport (periplasm), no gene assigned.
- D-Galacturonate [compartment p] + H+ [compartment p] <=> D-Galacturonate [cytosol] + H+ [cytosol]. D galacturonate transport via proton symport reversible periplasm, encoded by PP_1167 and dctP and PP_1168.
- 4-Hydroxybenzaldehyde [compartment p] + H+ [compartment p] <=> 4-Hydroxybenzaldehyde [cytosol] + H+ [cytosol]. 4-hydroxybenzaldehyde via proton symport to cytoplasm, no gene assigned.
- L-Arabinose [cytosol] + H+ [compartment p] => L-Arabinose [compartment p] + H+ [cytosol]. L arabinose transport via proton antiport periplasm, encoded by PP_2428.
- L-Arabinose [compartment p] + ATP [cytosol] + H2O [cytosol] => ADP [cytosol] + L-Arabinose [cytosol] + H+ [cytosol] + Phosphate [cytosol]. L-arabinose transport via ABC system (periplasm) (EC 3.6.3.17), encoded by araH and araF and araG.
- ATP [cytosol] + L-Cysteine [compartment p] + H2O [cytosol] => ADP [cytosol] + L-Cysteine [cytosol] + H+ [cytosol] + Phosphate [cytosol]. L cysteine uptake via ABC system periplasm (EC 3.6.3.21), encoded by PP_0225 and PP_0227 and PP_0226.
- L-Cysteine [cytosol] => L-Cysteine [compartment p]. L cysteine export via facilitated transport, encoded by PP_2872.
- H+ [compartment p] + L-Homoserine [cytosol] => H+ [cytosol] + L-Homoserine [compartment p]. L homoserineserine efflux via proton symport, encoded by PP_2239.
- H+ [compartment p] + L-Homoserine [compartment p] => H+ [cytosol] + L-Homoserine [cytosol]. L homoserine via proton symport, no gene assigned.
- 2 H+ [compartment p] + Succinate [compartment p] => 2 H+ [cytosol] + Succinate [cytosol]. succinate transport via proton symport 2 H periplasm, encoded by PP_1188 or PP_2255.
- Succinate [cytosol] + L-tartrate [compartment p] <=> Succinate [compartment p] + L-tartrate [cytosol]. Tartrate/succinate antiporter (periplasm), encoded by ttdT.
- ATP [cytosol] + H2O [cytosol] + L-Threonine [compartment p] => ADP [cytosol] + H+ [cytosol] + Phosphate [cytosol] + L-Threonine [cytosol]. L threonine transport via ABC system periplasm, encoded by PP_1137 and PP_1138 and PP_1139 and PP_1140 and PP_1141.
- H+ [compartment p] + L-Threonine [cytosol] => H+ [cytosol] + L-Threonine [compartment p]. L threonine efflux transport via proton antiport periplasm, encoded by PP_2239.
- Sodium [compartment p] + L-Threonine [compartment p] => Sodium [cytosol] + L-Threonine [cytosol]. L threonine via sodium symport periplasm, encoded by PP_2443.